# Glycerophospholipid metabolism - Rhodococcus opacus B4
KEGG pathway rop00564
Organism: Rhodococcus opacus B4 (Prokaryotes > Bacteria > Actinomycetota > Rhodococcus)
Derived from the reference map by orthology, which does not show that the pathway is active here.
Class: Metabolism > Lipid metabolism

Phosphatidylethanolamine (PE) biosynthesis, PA => PS => PE (module M00093, complete in this genome):
Step 1: Phosphatidate => CDP-diacylglycerol. CTP + Phosphatidate <=> Diphosphate + CDP-diacylglycerol (R01799, EC 2.7.7.41). Catalysed by phosphatidate cytidylyltransferase: cdsA (ROP_66160).
Step 2: CDP-diacylglycerol => Phosphatidylserine. CDP-diacylglycerol + L-Serine <=> CMP + Phosphatidylserine (R01800, EC 2.7.8.8). Catalysed by CDP-diacylglycerol---serine O-phosphatidyltransferase: pssA (ROP_18760).
Step 3: Phosphatidylserine => Phosphatidylethanolamine. Phosphatidylserine <=> Phosphatidylethanolamine + CO2 (R02055, EC 4.1.1.65). Catalysed by phosphatidylserine decarboxylase: psd (ROP_18750).

Further reactions:
- 1,2-Diacyl-sn-glycerol => Phosphatidate. ATP + 1,2-Diacyl-sn-glycerol <=> ADP + Phosphatidate (R02240, EC 2.7.1.107). Catalysed by diacylglycerol kinase (ATP): ROP_51530.
- Phosphatidylcholine => Choline phosphate + 1,2-Diacyl-sn-glycerol. Phosphatidylcholine + H2O <=> 1,2-Diacyl-sn-glycerol + Choline phosphate (R01312, EC 3.1.4.3). Catalysed by phospholipase C: plc (ROP_22030).
- sn-Glycero-3-phosphocholine => sn-Glycerol 3-phosphate + Choline. sn-Glycero-3-phosphocholine + H2O <=> Choline + sn-Glycerol 3-phosphate (R01030, EC 3.1.4.46). Catalysed by glycerophosphoryl diester phosphodiesterase: glpQ (ROP_39020).
- sn-Glycerol 3-phosphate <=> Glycerone phosphate. sn-Glycerol 3-phosphate + NAD+ <=> Glycerone phosphate + NADH + H+ (R00842, EC 1.1.1.94). Catalysed by glycerol-3-phosphate dehydrogenase (NAD(P)+): gpsA (ROP_65560), gpsA (ROP_21080).
- 1-Acyl-sn-glycerol 3-phosphate => Phosphatidate. Phosphatidate + CoA <=> 1-Acyl-sn-glycerol 3-phosphate + Acyl-CoA (R02241, EC 2.3.1.51). Catalysed by 1-acyl-sn-glycerol-3-phosphate acyltransferase: ROP_08430, ROP_41110.
- sn-Glycerol 3-phosphate <=> Glycerone phosphate. sn-Glycerol 3-phosphate + NADP+ <=> Glycerone phosphate + NADPH + H+ (R00844, EC 1.1.1.94). Catalysed by glycerol-3-phosphate dehydrogenase (NAD(P)+): gpsA.
- sn-Glycerol 3-phosphate <=> Glycerone phosphate. sn-Glycerol 3-phosphate + FAD <=> Glycerone phosphate + FADH2 (R00848, EC 1.1.5.3). Catalysed by glycerol-3-phosphate dehydrogenase: glpD (ROP_67480), glpD (ROP_63260).
- sn-Glycerol 3-phosphate => 1-Acyl-sn-glycerol 3-phosphate. sn-Glycerol 3-phosphate + Acyl-CoA <=> 1-Acyl-sn-glycerol 3-phosphate + CoA (R00851, EC 2.3.1.15). Catalysed by glycerol-3-phosphate O-acyltransferase: plsB (ROP_57110).
- Phosphatidylethanolamine => Ethanolamine phosphate + 1,2-Diacyl-sn-glycerol. Phosphatidylethanolamine + H2O <=> 1,2-Diacyl-sn-glycerol + Ethanolamine phosphate (R02052, EC 3.1.4.3). Catalysed by phospholipase C: plc.
- Ethanolamine <=> Acetaldehyde. Ethanolamine <=> Acetaldehyde + Ammonia (R00749, EC 4.3.1.7). Catalysed by ethanolamine ammonia-lyase large subunit: eutB (ROP_61420); ethanolamine ammonia-lyase small subunit: eutC (ROP_61430).
- sn-Glycero-3-phosphoethanolamine => Ethanolamine + sn-Glycerol 3-phosphate. sn-Glycero-3-phosphoethanolamine + H2O <=> Ethanolamine + sn-Glycerol 3-phosphate (R01470, EC 3.1.4.46). Catalysed by glycerophosphoryl diester phosphodiesterase: glpQ.
- CDP-diacylglycerol => Phosphatidylglycerophosphate. CDP-diacylglycerol + sn-Glycerol 3-phosphate <=> CMP + Phosphatidylglycerophosphate (R01801, EC 2.7.8.5). Catalysed by CDP-diacylglycerol---glycerol-3-phosphate 3-phosphatidyltransferase: pgsA (ROP_67400).
- Phosphatidylglycerol => 1,2-Diacyl-sn-glycerol + 1,2-Diacyl-sn-glycerol. Phosphatidylglycerol + H2O <=> 1,2-Diacyl-sn-glycerol + sn-Glycerol 3-phosphate (R02027, EC 3.1.4.3). Catalysed by phospholipase C: plc.
- CDP-diacylglycerol + Phosphatidylglycerol => Cardiolipin. Phosphatidylglycerol + CDP-diacylglycerol <=> Cardiolipin + CMP (R02030, EC 2.7.8.41). Catalysed by cardiolipin synthase (CMP-forming): ROP_06460.

Modules complete in this genome:
- Phosphatidylethanolamine (PE) biosynthesis, PA => PS => PE (M00093)
